R_bromii_L263 (cumbof/muODE): L-isoleucine biosynthesis III
Organism: an organism or community that the file does not name
22 reactions and 7 genes.

reaction | equation | compartment | EC | gene rule | PMID
methyloxaloacetate carboxy-lyase (2-oxobutanoate-forming) | H+ + Methyloxaloacetate -> CO2 + 2-Oxobutyrate | cytosol | 4.1.1.112 | NZ_DS480316_1_83 or NZ_DS480316_1_84 | -
(S)-2-Aceto-2-hydroxybutanoate pyruvate-lyase (carboxylating) | 2-Hydroxyethyl-ThPP + 2-Oxobutyrate <-> TPP + 2-Aceto-2-hydroxybutanoate | cytosol | 2.2.1.6 | NZ_DS480316_1_209 or NZ_DS480328_1_56 | -
pyruvate:thiamin diphosphate acetaldehydetransferase (decarboxylating) | H+ + Pyruvate + TPP -> CO2 + 2-Hydroxyethyl-ThPP | cytosol | 2.2.1.6 | NZ_DS480316_1_209 or NZ_DS480328_1_56 | -
2-Acetolactate pyruvate-lyase (carboxylating) | ALCTT + TPP <-> Pyruvate + 2-Hydroxyethyl-ThPP | cytosol | 2.2.1.6 | NZ_DS480316_1_209 or NZ_DS480328_1_56 | -
pyruvate:pyruvate acetaldehydetransferase (decarboxylating) | H+ + 2 Pyruvate -> CO2 + ALCTT | cytosol | 2.2.1.6 | NZ_DS480316_1_209 or NZ_DS480328_1_56 | -
2,3-Dihydroxy-3-methylbutanoate:NADP+ oxidoreductase (isomerizing) | H+ + ALCTT + NADPH -> NADP + 2,3-Dihydroxy-isovalerate | cytosol | 1.1.1.86 | NZ_DS480316_1_196 | -
2,3-Dihydroxy-3-methylbutanoate hydro-lyase | 2,3-Dihydroxy-isovalerate -> H2O + 3-Methyl-2-oxobutanoate | cytosol | 4.2.1.9 | NZ_DS480328_1_57 | -
L-Valine:2-oxoglutarate aminotransferase | 2-Oxoglutarate + L-Valine <-> L-Glutamate + 3-Methyl-2-oxobutanoate | cytosol | 2.6.1.42 | NZ_DS480317_1_54 | -
L-Leucine:2-oxoglutarate aminotransferase | 2-Oxoglutarate + L-Leucine <-> L-Glutamate + 4MOP | cytosol | 2.6.1.42 | NZ_DS480317_1_54 | -
L-Isoleucine:2-oxoglutarate aminotransferase | 2-Oxoglutarate + L-Isoleucine <-> L-Glutamate + 3MOP | cytosol | 2.6.1.42 | NZ_DS480317_1_54 | -
(R)-2,3-Dihydroxy-3-methylbutanoate:NADP+ oxidoreductase (isomerizing) | NADP + 2,3-Dihydroxy-isovalerate <-> H+ + NADPH + 2-Oxo-3-hydroxyisovalerate | cytosol | 1.1.1.86 | NZ_DS480316_1_196 | -
(S)-2-Acetolactate methylmutase | (2S)-2-hydroxy-2-methyl-3-oxobutanoate <-> 2-Oxo-3-hydroxyisovalerate | cytosol | 1.1.1.86 | NZ_DS480316_1_196 | -
pyruvate:2-oxobutanoate acetaldehydetransferase (decarboxylating) | H+ + Pyruvate + 2-Oxobutyrate -> CO2 + 2-Aceto-2-hydroxybutanoate | cytosol | 2.2.1.6 | NZ_DS480316_1_209 or NZ_DS480328_1_56 | -
(S)-2-Aceto-2-hydroxybutanoate:NADP+ oxidoreductase (isomerizing) | 2-Aceto-2-hydroxybutanoate <-> (R)-3-Hydroxy-3-methyl-2-oxopentanoate | cytosol | 1.1.1.86 | NZ_DS480316_1_196 | -
(R)-2,3-Dihydroxy-3-methylpentanoate:NADP+ oxidoreductase (isomerizing) | NADP + 2,3-Dihydroxy-3-methylvalerate <-> H+ + NADPH + (R)-3-Hydroxy-3-methyl-2-oxopentanoate | cytosol | 1.1.1.86 | NZ_DS480316_1_196 | -
ketol-acid reductoisomerase (2-Acetolactate) | H+ + NADPH + 2-Aceto-2-hydroxybutanoate <-> NADP + 2,3-Dihydroxy-3-methylvalerate | cytosol | 1.1.1.86 | NZ_DS480316_1_196 | -
(R)-2,3-Dihydroxy-3-methylpentanoate hydro-lyase | 2,3-Dihydroxy-3-methylvalerate -> H2O + 3MOP | cytosol | 4.2.1.9 | NZ_DS480328_1_57 | -
dihydroxy-acid dehydratase (2,3-dihydroxy-3-methylpentanoate) | 2,3-Dihydroxy-3-methylvalerate -> H2O + (R)-2-Oxo-3-methylpentanoate | cytosol | 4.2.1.9 | NZ_DS480328_1_57 | -
pyruvate:pyruvate acetaldehydetransferase (decarboxylating) | H+ + 2 Pyruvate -> CO2 + (2S)-2-hydroxy-2-methyl-3-oxobutanoate | cytosol | 2.2.1.6 | NZ_DS480316_1_209 or NZ_DS480328_1_56 | -
(R)-2,3-Dihydroxy-3-methylbutanoate:NADP+ oxidoreductase (isomerizing) | NADP + (2R)-2,3-dihydroxy-3-methylbutanoate <-> H+ + NADPH + (2S)-2-hydroxy-2-methyl-3-oxobutanoate | cytosol | 1.1.1.86 | NZ_DS480316_1_196 | -
(S)-2-Acetolactate pyruvate-lyase (carboxylating) | TPP + (2S)-2-hydroxy-2-methyl-3-oxobutanoate <-> Pyruvate + 2-Hydroxyethyl-ThPP | cytosol | 2.2.1.6 | NZ_DS480316_1_209 or NZ_DS480328_1_56 | -
(R)-2,3-Dihydroxy-3-methylbutanoate hydro-lyase | (2R)-2,3-dihydroxy-3-methylbutanoate -> H2O + 3-Methyl-2-oxobutanoate | cytosol | 4.2.1.9 | NZ_DS480328_1_57 | -

Genes: NZ_DS480316_1_209, NZ_DS480328_1_56, NZ_DS480316_1_83, NZ_DS480316_1_84, NZ_DS480317_1_54, NZ_DS480328_1_57, NZ_DS480316_1_196